Vitamin B6 metabolism in Enterobacter cloacae subsp. cloacae ENHKU01
Subsystem of Path2Models BMID000000142798, a genome-scale metabolic model of Enterobacter cloacae subsp. cloacae ENHKU01. It holds 17 reactions and 9 genes.
The model assigns no subsystems; reactions are grouped by the KEGG pathway of their KEGG reaction, so a group may be only a fragment of its pathway. Arrows are two-way because the pipeline did not curate directions.

1. Pyridoxamine-5'-phosphate:oxygen oxidoreductase (deaminating), EC 1.4.3.5
   H2O + pyridoxamine 5'-phosphate(1-) + dioxygen <-> NH4(+) + pyridoxal 5'-phosphate + hydrogen peroxide  (intracellular)
   Genes: ECENHK_09625
   KEGG R00277

2. Pyridoxamine:oxygen oxidoreductase (deaminating), EC 1.4.3.5
   H2O + dioxygen + pyridoxaminium(1+) <-> NH4(+) + hydrogen peroxide + pyridoxal  (intracellular)
   Genes: ECENHK_09625
   KEGG R01710

3. ATP:pyridoxal 5'-phosphotransferase, EC 2.7.1.35
   H(+) + pyridoxal 5'-phosphate + ADP <-> ATP + pyridoxal  (intracellular)
   Genes: ECENHK_09635 or ECENHK_16050
   KEGG R00174

4. Pyridoxine:oxygen oxidoreductase (deaminating), EC 1.1.3.12, 1.4.3.5
   dioxygen + pyridoxine <-> hydrogen peroxide + pyridoxal  (intracellular)
   Genes: ECENHK_09625
   KEGG R01711

5. Pyridoxine:NADP+ 4-oxidoreductase, EC 1.1.1.65
   H(+) + pyridoxal + NADPH <-> pyridoxine + NADP(+)  (intracellular)
   Genes: ECENHK_09625
   KEGG R01708

6. ATP:pyridoxine 5'-phosphotransferase, EC 2.7.1.-, 2.7.1.35
   H(+) + pyridoxine 5'-phosphate(2-) + ADP <-> ATP + pyridoxine  (intracellular)
   Genes: ECENHK_09635 or ECENHK_16050
   KEGG R01909

7. pyridoxine-5'-phosphate phosphohydrolase, EC 3.1.3.74
   H2O + pyridoxine 5'-phosphate(2-) <-> pyridoxine + phosphate  (intracellular)
   Genes: ECENHK_09635 or ECENHK_16050
   KEGG R01911

8. pyridoxal-5'-phosphate phosphohydrolase, EC 3.1.3.74
   pyridoxal + phosphate <-> pyridoxal 5'-phosphate + H2O  (intracellular)
   Genes: ECENHK_09635 or ECENHK_16050
   KEGG R00173

9. Pyridoxine 5-phosphate:oxygen oxidoreductase, EC 1.4.3.5
   dioxygen + pyridoxine 5'-phosphate(2-) <-> pyridoxal 5'-phosphate + hydrogen peroxide  (intracellular)
   Genes: ECENHK_09625
   KEGG R00278

10. ATP:pyridoxal 5'-phosphotransferase, EC 2.7.1.35
   H(+) + pyridoxamine 5'-phosphate(1-) + ADP <-> ATP + pyridoxaminium(1+)  (intracellular)
   Genes: ECENHK_09635 or ECENHK_16050
   KEGG R02493

11. pyridoxamine-5'-phosphate phosphohydrolase, EC 3.1.3.74
   H2O + pyridoxamine 5'-phosphate(1-) <-> pyridoxaminium(1+) + phosphate  (intracellular)
   Genes: ECENHK_09635 or ECENHK_16050
   KEGG R02494

12. pyridoxine 5'-phosphate synthase, EC 2.6.99.2
   H(+) + 2 H2O + pyridoxine 5'-phosphate(2-) + phosphate <-> 3-ammonio-2-oxopropyl phosphate(1-) + 1-deoxy-D-xylulose 5-phosphate(2-)  (intracellular)
   Genes: ECENHK_16665
   KEGG R05838

13. O-Phospho-4-hydroxy-L-threonine phospho-lyase (adding water), EC 4.2.3.1
   H2O + 4-(phosphonooxy)-L-threonine <-> 4-hydroxy-L-threonine + phosphate  (intracellular)
   Genes: ECENHK_03485
   KEGG R05086

14. NAD-dependent threonine 4-phosphate dehydrogenase, EC 1.1.1.262
   2 H(+) + NADH(2-) + (2S)-2-amino-3-oxo-4-(phosphonatooxy)butanoate <-> 4-(phosphonooxy)-L-threonine + NAD(+)  (intracellular)
   Genes: ECENHK_03630
   KEGG R05681

15. 4-phospho-D-erythronate:NAD+ 2-oxidoreductase, EC 1.1.1.290
   H(+) + NADH(2-) + (R)-3-hydroxy-2-oxo-4-(phosphonatoooxy)butanoate <-> 4-O-phosphonato-D-erythronate(3-) + NAD(+)  (intracellular)
   Genes: ECENHK_15680
   KEGG R04210

16. D-erythrose 4-phosphate:NAD+ oxidoreductase, EC 1.2.1.72
   H2O + D-erythrose 4-phosphate(2-) + NAD(+) <-> 2 H(+) + NADH(2-) + 4-O-phosphonato-D-erythronate(3-)  (intracellular)
   Genes: ECENHK_18395
   KEGG R01825

17. O-Phospho-4-hydroxy-L-threonine:2-oxoglutarate aminotransferase, EC 2.6.1.52
   2-oxoglutarate + 4-(phosphonooxy)-L-threonine <-> (R)-3-hydroxy-2-oxo-4-(phosphonatoooxy)butanoate + L-glutamate  (intracellular)
   Genes: ECENHK_07630
   KEGG R05085

Genes: ECENHK_09625, ECENHK_09635, ECENHK_16050, ECENHK_03485, ECENHK_03630, ECENHK_07630, ECENHK_15680, ECENHK_18395, ECENHK_16665